# Microbial metabolism in diverse environments - Lysinibacillus varians (part 2 of 2)
KEGG pathway lgy01120
Organism: Lysinibacillus varians (Prokaryotes > Bacteria > Bacilli > Lysinibacillus)
The steps and any description are KEGG's general ones. This genome's genes are matched to them by orthology.

## Further reactions
(S)-Malate <=> Oxaloacetate. (S)-Malate + Quinone <=> Oxaloacetate + Hydroquinone (R00361, EC 1.1.5.4). Catalysed by malate dehydrogenase (quinone): T479_08015.
Acetaldehyde <=> Acetate. Acetaldehyde + NAD+ + H2O <=> Acetate + NADH + H+ (R00710, EC 1.2.1.3). Catalysed by aldehyde dehydrogenase (NAD+): T479_03780, T479_08870, T479_10935.
Acetate <=> Acetyl-CoA. ATP + Acetate + CoA <=> ADP + Acetyl-CoA + Orthophosphate (R00229, EC 6.2.1.13). Catalysed by acetate---CoA ligase (ADP-forming): T479_10970.
Acetaldehyde <=> Acetate. Acetaldehyde + NADP+ + H2O <=> Acetate + NADPH + H+ (R00711, EC 1.2.1.-). Catalysed by aldehyde dehydrogenase: T479_23150.
Glycolate <=> Glyoxylate. Glycolate + NAD+ <=> Glyoxylate + NADH + H+ (R00717, EC 1.1.1.26). Catalysed by glyoxylate reductase: T479_01990.
Succinate <=> Succinyl-CoA. Succinyl-CoA + Acetate <=> Acetyl-CoA + Succinate (R10343, EC 2.8.3.18). Catalysed by succinyl-CoA:acetate CoA-transferase: T479_01920, T479_21535.
(S)-Malate <=> Glyoxylate. (S)-Malate + CoA <=> Acetyl-CoA + H2O + Glyoxylate (R00472, EC 2.3.3.9). Catalysed by malate synthase: T479_00545.
Pyruvate <=> Phosphoenolpyruvate. ATP + Pyruvate <=> ADP + Phosphoenolpyruvate (R00200, EC 2.7.1.40). Catalysed by pyruvate kinase: T479_17535.
Phosphonoacetaldehyde <=> Acetaldehyde. Phosphonoacetaldehyde + H2O <=> Acetaldehyde + Orthophosphate (R00747, EC 3.11.1.1). Catalysed by phosphonoacetaldehyde hydrolase: T479_04145.
Pyruvate <=> Acetyl-CoA. Pyruvate + CoA + NAD+ <=> Acetyl-CoA + CO2 + NADH + H+ (R00209, EC 1.2.1.104). Catalysed by pyruvate dehydrogenase E1 component subunit alpha: T479_04155; pyruvate dehydrogenase E1 component subunit beta: T479_04160; dihydrolipoyl dehydrogenase: T479_03765, T479_04170, T479_14160; pyruvate dehydrogenase E2 component (dihydrolipoyllysine-residue acetyltransferase): T479_04165.
(S)-3-Hydroxybutanoyl-CoA <=> Acetoacetyl-CoA. (S)-3-Hydroxybutanoyl-CoA + NADP+ <=> Acetoacetyl-CoA + NADPH + H+ (R01976, EC 1.1.1.157). Catalysed by 3-hydroxybutyryl-CoA dehydrogenase: T479_02645, T479_05830.
L-Glutamate <=> 2-Oxoglutarate. L-Glutamate + NAD+ + H2O <=> 2-Oxoglutarate + Ammonia + NADH + H+ (R00243, EC 1.4.1.2). Catalysed by glutamate dehydrogenase: T479_18370.
2-Oxoglutarate <=> Succinyl-CoA. 2-Oxoglutarate + CoA + NAD+ <=> Succinyl-CoA + CO2 + NADH + H+ (R08549, EC 1.2.1.105). Catalysed by 2-oxoglutarate dehydrogenase E1 component: T479_11335; dihydrolipoyl dehydrogenase: T479_03765, T479_04170, T479_14160; 2-oxoglutarate dehydrogenase E2 component (dihydrolipoamide succinyltransferase): T479_11330.
L-Glutamyl-tRNA(Glu) <=> (S)-4-Amino-5-oxopentanoate. L-Glutamyl-tRNA(Glu) + NADPH + H+ <=> (S)-4-Amino-5-oxopentanoate + tRNA(Glu) + NADP+ (R04109, EC 1.2.1.70). Catalysed by glutamyl-tRNA reductase: T479_16530.
(S)-4-Amino-5-oxopentanoate <=> 5-Aminolevulinate. 5-Aminolevulinate <=> (S)-4-Amino-5-oxopentanoate (R02272, EC 5.4.3.8). Catalysed by glutamate-1-semialdehyde 2,1-aminomutase: T479_05870, T479_10900, T479_16505, T479_20290.
5-Aminolevulinate <=> Porphobilinogen. 2 5-Aminolevulinate <=> Porphobilinogen + 2 H2O (R00036, EC 4.2.1.24). Catalysed by porphobilinogen synthase: T479_16510.
Porphobilinogen <=> Hydroxymethylbilane. 4 Porphobilinogen + H2O <=> Hydroxymethylbilane + 4 Ammonia (R00084, EC 2.5.1.61). Catalysed by hydroxymethylbilane synthase: T479_16520.
Hydroxymethylbilane <=> Uroporphyrinogen III. Hydroxymethylbilane <=> Uroporphyrinogen III + H2O (R03165, EC 4.2.1.75). Catalysed by uroporphyrinogen-III synthase: T479_16515.
Uroporphyrinogen III <=> Precorrin 2. 2 S-Adenosyl-L-methionine + Uroporphyrinogen III <=> 2 S-Adenosyl-L-homocysteine + Precorrin 2 (R03194, EC 2.1.1.107). Catalysed by uroporphyrin-III C-methyltransferase: T479_13855, T479_18535.
Isocitrate <=> Glyoxylate. Isocitrate <=> Succinate + Glyoxylate (R00479, EC 4.1.3.1). Catalysed by isocitrate/methylisocitrate lyase: T479_00540.
3-Phospho-D-glycerate <=> 3-Phosphonooxypyruvate. 3-Phospho-D-glycerate + NAD+ <=> 3-Phosphonooxypyruvate + NADH + H+ (R01513, EC 1.1.1.95). Catalysed by D-3-phosphoglycerate dehydrogenase / 2-oxoglutarate reductase: T479_19625.
Glycerone phosphate <=> Methylglyoxal. Glycerone phosphate <=> Methylglyoxal + Orthophosphate (R01016, EC 4.2.3.3). Catalysed by methylglyoxal synthase: T479_07585.
D-Ribose 5-phosphate <=> 5-Phospho-alpha-D-ribose 1-diphosphate. ATP + D-Ribose 5-phosphate <=> AMP + 5-Phospho-alpha-D-ribose 1-diphosphate (R01049, EC 2.7.6.1). Catalysed by ribose-phosphate pyrophosphokinase: T479_00345.
Glutaryl-CoA <=> Glutaconyl-1-CoA. Glutaryl-CoA + Acceptor <=> Glutaconyl-1-CoA + Reduced acceptor (R05579, EC 1.3.99.32). Catalysed by glutaryl-CoA dehydrogenase (non-decarboxylating): T479_02025.
D-Lysine <=> 6-Amino-2-oxohexanoate. D-Lysine + 2-Oxo acid <=> 6-Amino-2-oxohexanoate + D-Amino acid (R02851, EC 2.6.1.21). Catalysed by D-alanine transaminase: T479_17845.
L-Serine <=> O-Acetyl-L-serine. L-Serine + Acetyl-CoA <=> O-Acetyl-L-serine + CoA (R00586, EC 2.3.1.30). Catalysed by serine O-acetyltransferase: T479_23055.
Hydrogen sulfide + O-Acetyl-L-serine <=> Acetate + L-Cysteine. O-Acetyl-L-serine + Hydrogen sulfide <=> L-Cysteine + Acetate (R00897, EC 2.5.1.47). Catalysed by cysteine synthase: T479_00475, T479_15400.
L-Serine <=> 5,10-Methylenetetrahydromethanopterin. L-Serine + 5,6,7,8-Tetrahydromethanopterin <=> 5,10-Methylenetetrahydromethanopterin + Glycine + H2O (R09099, EC 2.1.2.1). Catalysed by glycine hydroxymethyltransferase: T479_02780.
2-Phospho-D-glycerate <=> 3-Phospho-D-glycerate (R01518, EC 5.4.2.12). Catalysed by 2,3-bisphosphoglycerate-independent phosphoglycerate mutase: T479_19240.
Formate <=> CO2. Formate + NAD+ <=> H+ + CO2 + NADH (R00519, EC 1.17.1.9). Catalysed by formate dehydrogenase major subunit: T479_06950.
2,3-Dihydroxytoluene <=> 2-Hydroxy-6-keto-2,4-heptadienoate. 2,3-Dihydroxytoluene + Oxygen <=> 2-Hydroxy-6-keto-2,4-heptadienoate (R04089, EC 1.13.11.2). Catalysed by catechol 2,3-dioxygenase: T479_19795, T479_21615.
D-Gluconic acid <=> 2-Keto-D-gluconic acid. D-Gluconic acid + FAD <=> 2-Keto-D-gluconic acid + FADH2 (R01741, EC 1.1.99.3). Catalysed by gluconate 2-dehydrogenase alpha chain: T479_00780; gluconate 2-dehydrogenase gamma chain: T479_00785.
L-Aspartate 4-semialdehyde <=> (2S,4S)-4-Hydroxy-2,3,4,5-tetrahydrodipicolinate. L-Aspartate 4-semialdehyde + Pyruvate <=> (2S,4S)-4-Hydroxy-2,3,4,5-tetrahydrodipicolinate + H2O (R10147, EC 4.3.3.7). Catalysed by 4-hydroxy-tetrahydrodipicolinate synthase: T479_05350, T479_10715.
3-Hydroxypimeloyl-CoA <=> 3-Oxopimeloyl-CoA. 3-Hydroxypimeloyl-CoA + NAD+ <=> 3-Oxopimeloyl-CoA + NADH + H+ (R05305, EC 1.1.1.35). Catalysed by 3-hydroxyacyl-CoA dehydrogenase: T479_18845.
3-Oxopimeloyl-CoA <=> Glutaryl-CoA. 3-Oxopimeloyl-CoA + CoA <=> Glutaryl-CoA + Acetyl-CoA (R05586, EC 2.3.1.16). Catalysed by acetyl-CoA acyltransferase: T479_07475, T479_18840.
Ammonia <=> L-Glutamine. ATP + L-Glutamate + Ammonia <=> ADP + Orthophosphate + L-Glutamine (R00253, EC 6.3.1.2). Catalysed by glutamine synthetase: T479_05630, T479_06320.
Acrylic acid <=> Acrylamide. Acrylic acid + Ammonia <=> Acrylamide + H2O (R05551, EC 3.5.1.4). Catalysed by amidase: T479_08770.
3'-Phosphoadenylyl sulfate <=> Adenylyl sulfate. 3'-Phosphoadenylyl sulfate + H2O <=> Adenylyl sulfate + Orthophosphate (R00508, EC 3.1.3.7). Catalysed by bifunctional oligoribonuclease and PAP phosphatase NrnA: T479_17565.
O-Succinyl-L-homoserine + Hydrogen sulfide <=> L-Homocysteine + Succinate (R01288, EC 2.5.1.48). Catalysed by cystathionine gamma-synthase: T479_13720.
Hydrogen sulfide <=> Polysulfide. n Hydrogen sulfide + n Quinone <=> Polysulfide + n Hydroquinone (R10152, EC 1.8.5.4). Catalysed by sulfide:quinone oxidoreductase: T479_09225.
Thiosulfate <=> Sulfite. Thiosulfate + Cyanide ion <=> Sulfite + Thiocyanate (R01931, EC 2.8.1.1). Catalysed by thiosulfate/3-mercaptopyruvate sulfurtransferase: T479_08395.
Carbamoyl phosphate <=> Ammonia + CO2. ATP + Ammonia + HCO3- <=> ADP + Carbamoyl phosphate + H2O (R00150, EC 2.7.2.2). Catalysed by carbamate kinase: T479_11465.
Ethanol <=> Acetaldehyde. Ethanol + NAD+ <=> Acetaldehyde + NADH + H+ (R00754, EC 1.1.1.1). Catalysed by alcohol dehydrogenase, propanol-preferring: adhP (T479_10840); alcohol dehydrogenase: T479_17680.
D-Fructose 1-phosphate <=> Glycerone phosphate. D-Fructose 1-phosphate <=> Glycerone phosphate + D-Glyceraldehyde (R02568, EC 4.1.2.13). Catalysed by fructose-bisphosphate aldolase, class II: T479_02700.
Butanal <=> Butanoyl-CoA. Butanal + CoA + NAD+ <=> Butanoyl-CoA + NADH + H+ (R01172, EC 1.2.1.10, 1.2.1.87). Catalysed by acetaldehyde dehydrogenase (acetylating): T479_08275; acetaldehyde/propanal dehydrogenase: T479_19650.
Butanoyl-CoA <=> Crotonoyl-CoA. Butanoyl-CoA + FAD <=> FADH2 + Crotonoyl-CoA (R01175, EC 1.3.8.1). Catalysed by butyryl-CoA dehydrogenase: T479_02655.
Benzoyl phosphate <=> Benzoate. Benzoyl phosphate + H2O <=> Benzoate + Orthophosphate (R01421, EC 3.6.1.7). Catalysed by acylphosphatase: T479_11290.
L-Homoserine <=> O-Phospho-L-homoserine. ATP + L-Homoserine <=> ADP + O-Phospho-L-homoserine (R01771, EC 2.7.1.39). Catalysed by homoserine kinase: T479_21675.
O-Phospho-L-homoserine <=> L-Threonine. O-Phospho-L-homoserine + H2O <=> L-Threonine + Orthophosphate (R01466, EC 4.2.3.1). Catalysed by threonine synthase: T479_21670.
L-Homoserine <=> L-Aspartate 4-semialdehyde. L-Homoserine + NAD+ <=> L-Aspartate 4-semialdehyde + NADH + H+ (R01773, EC 1.1.1.3). Catalysed by homoserine dehydrogenase: T479_01940.
L-Homoserine <=> L-Aspartate 4-semialdehyde. L-Homoserine + NADP+ <=> L-Aspartate 4-semialdehyde + NADPH + H+ (R01775, EC 1.1.1.3). Catalysed by homoserine dehydrogenase: T479_01940.
L-Homoserine <=> O-Succinyl-L-homoserine. Succinyl-CoA + L-Homoserine <=> CoA + O-Succinyl-L-homoserine (R01777, EC 2.3.1.46). Catalysed by homoserine O-succinyltransferase/O-acetyltransferase: T479_10565.
4-Hydroxyphenylacetate <=> 3,4-Dihydroxyphenylacetate. 4-Hydroxyphenylacetate + Oxygen + NADH + H+ <=> 3,4-Dihydroxyphenylacetate + NAD+ + H2O (R02698, EC 1.14.14.9). Catalysed by 4-hydroxyphenylacetate 3-monooxygenase: T479_15720, T479_19670.
N-Succinyl-LL-2,6-diaminoheptanedioate <=> LL-2,6-Diaminoheptanedioate. N-Succinyl-LL-2,6-diaminoheptanedioate + H2O <=> Succinate + LL-2,6-Diaminoheptanedioate (R02734, EC 3.5.1.18). Catalysed by succinyl-diaminopimelate desuccinylase: T479_08855, T479_17850.
meso-2,6-Diaminoheptanedioate <=> L-Lysine. meso-2,6-Diaminoheptanedioate <=> L-Lysine + CO2 (R00451, EC 4.1.1.20). Catalysed by diaminopimelate decarboxylase: T479_06150.
Oxamate + Carbamoyl phosphate <=> Oxalureate. Carbamoyl phosphate + Oxamate <=> Orthophosphate + Oxalureate (R02937, EC 2.1.3.5). Catalysed by oxamate carbamoyltransferase subunit AllF: T479_11475.
2-Carboxy-2,5-dihydro-5-oxofuran-2-acetate <=> 2-Oxo-2,3-dihydrofuran-5-acetate. 2-Carboxy-2,5-dihydro-5-oxofuran-2-acetate <=> 2-Oxo-2,3-dihydrofuran-5-acetate + CO2 (R03470, EC 4.1.1.44). Catalysed by 4-carboxymuconolactone decarboxylase: T479_13765.
D-Allose 6-phosphate <=> D-Allulose 6-phosphate (R09030, EC 5.3.1.6). Catalysed by ribose 5-phosphate isomerase B: T479_02770.
3-Hydroxy-3-(4-methylpent-3-en-1-yl)glutaryl-CoA <=> 7-Methyl-3-oxo-6-octenoyl-CoA. 3-Hydroxy-3-(4-methylpent-3-en-1-yl)glutaryl-CoA <=> 7-Methyl-3-oxo-6-octenoyl-CoA + Acetate (R08090, EC 4.1.3.4). Catalysed by hydroxymethylglutaryl-CoA lyase: T479_02240.
7-Methyl-3-oxo-6-octenoyl-CoA <=> 5-Methylhex-4-enoyl-CoA + Acetyl-CoA. 7-Methyl-3-oxo-6-octenoyl-CoA + CoA <=> 5-Methylhex-4-enoyl-CoA + Acetyl-CoA (R08091, EC 2.3.1.16). Catalysed by acetyl-CoA acyltransferase: T479_07475, T479_18840.
3-Hydroxy-5-methylhex-4-enoyl-CoA <=> 5-Methyl-3-oxo-4-hexenoyl-CoA. 3-Hydroxy-5-methylhex-4-enoyl-CoA + NAD+ <=> 5-Methyl-3-oxo-4-hexenoyl-CoA + NADH + H+ (R08094, EC 1.1.1.35). Catalysed by 3-hydroxyacyl-CoA dehydrogenase: T479_18950.
5-Methyl-3-oxo-4-hexenoyl-CoA <=> 3-Methylcrotonyl-CoA. 5-Methyl-3-oxo-4-hexenoyl-CoA + CoA <=> 3-Methylcrotonyl-CoA + Acetyl-CoA (R08095, EC 2.3.1.16). Catalysed by acetyl-CoA acyltransferase: T479_07475, T479_18840.
2-Aminoethylphosphonate <=> Phosphonoacetaldehyde. 2-Aminoethylphosphonate + Pyruvate <=> Phosphonoacetaldehyde + L-Alanine (R04152, EC 2.6.1.37). Catalysed by 2-aminoethylphosphonate-pyruvate transaminase: T479_04140.
O-Phospho-L-serine <=> 3-Phosphonooxypyruvate. O-Phospho-L-serine + 2-Oxoglutarate <=> 3-Phosphonooxypyruvate + L-Glutamate (R04173, EC 2.6.1.52). Catalysed by phosphoserine aminotransferase: T479_14920.
2,3,4,5-Tetrahydrodipicolinate <=> (2S,4S)-4-Hydroxy-2,3,4,5-tetrahydrodipicolinate. 2,3,4,5-Tetrahydrodipicolinate + NAD+ + H2O <=> (2S,4S)-4-Hydroxy-2,3,4,5-tetrahydrodipicolinate + NADH + H+ (R04198, EC 1.17.1.8). Catalysed by 4-hydroxy-tetrahydrodipicolinate reductase: T479_07580.
2,3,4,5-Tetrahydrodipicolinate <=> (2S,4S)-4-Hydroxy-2,3,4,5-tetrahydrodipicolinate. 2,3,4,5-Tetrahydrodipicolinate + NADP+ + H2O <=> (2S,4S)-4-Hydroxy-2,3,4,5-tetrahydrodipicolinate + NADPH + H+ (R04199, EC 1.17.1.8). Catalysed by 4-hydroxy-tetrahydrodipicolinate reductase: T479_07580.
N-Succinyl-LL-2,6-diaminoheptanedioate <=> N-Succinyl-2-L-amino-6-oxoheptanedioate. N-Succinyl-LL-2,6-diaminoheptanedioate + 2-Oxoglutarate <=> N-Succinyl-2-L-amino-6-oxoheptanedioate + L-Glutamate (R04475, EC 2.6.1.17). Catalysed by acetylornithine/N-succinyldiaminopimelate aminotransferase: argD (T479_17705).
3-Sulfocatechol <=> 2-Hydroxymuconate. 3-Sulfocatechol + Oxygen + H2O <=> 2-Hydroxymuconate + Sulfite (R07795, EC 1.13.11.2). Catalysed by catechol 2,3-dioxygenase: T479_19795, T479_21615.
Chloroacetaldehyde <=> Chloroacetic acid. Chloroacetaldehyde + NAD+ + H2O <=> Chloroacetic acid + NADH + H+ (R05286, EC 1.2.1.3). Catalysed by aldehyde dehydrogenase (NAD+): T479_03780, T479_08870, T479_10935.
Chloroacetic acid <=> Glycolate. Chloroacetic acid + H2O <=> Glycolate + Hydrochloric acid (R05287, EC 3.8.1.2). Catalysed by 2-haloacid dehalogenase: T479_13530.
trans-3-Chloro-2-propene-1-ol <=> trans-3-Chloroallyl aldehyde. trans-3-Chloro-2-propene-1-ol + NAD+ <=> trans-3-Chloroallyl aldehyde + NADH + H+ (R05233, EC 1.1.1.1). Catalysed by alcohol dehydrogenase, propanol-preferring: adhP; alcohol dehydrogenase: T479_17680.
trans-3-Chloroallyl aldehyde <=> trans-3-Chloroacrylic acid. trans-3-Chloroallyl aldehyde + H2O <=> trans-3-Chloroacrylic acid + 2 H+ (R05237, EC 1.2.1.3). Catalysed by aldehyde dehydrogenase (NAD+): T479_03780, T479_08870, T479_10935.
cis-3-Chloro-2-propene-1-ol <=> cis-3-Chloroallyl aldehyde. cis-3-Chloro-2-propene-1-ol + NAD+ <=> cis-3-Chloroallyl aldehyde + NADH + H+ (R05234, EC 1.1.1.1). Catalysed by alcohol dehydrogenase, propanol-preferring: adhP; alcohol dehydrogenase: T479_17680.
cis-3-Chloroallyl aldehyde <=> cis-3-Chloroacrylic acid. cis-3-Chloroallyl aldehyde + H2O <=> cis-3-Chloroacrylic acid + 2 H+ (R05238, EC 1.2.1.3). Catalysed by aldehyde dehydrogenase (NAD+): T479_03780, T479_08870, T479_10935.
3-Vinylcatechol <=> 2-Hydroxy-6-oxoocta-2,4,7-trienoate. 3-Vinylcatechol + Oxygen <=> 2-Hydroxy-6-oxoocta-2,4,7-trienoate (R05404, EC 1.13.11.2). Catalysed by catechol 2,3-dioxygenase: T479_19795, T479_21615.
Benzoylacetyl-CoA <=> Benzoyl-CoA. Benzoylacetyl-CoA + CoA <=> Benzoyl-CoA + Acetyl-CoA (R05506, EC 2.3.1.16). Catalysed by acetyl-CoA acyltransferase: T479_07475, T479_18840.
4-Chlorocatechol <=> 5-Chloro-2-hydroxymuconic semialdehyde. 4-Chlorocatechol + Oxygen <=> 5-Chloro-2-hydroxymuconic semialdehyde (R05406, EC 1.13.11.2). Catalysed by catechol 2,3-dioxygenase: T479_19795, T479_21615.
Biuret <=> Urea-1-carboxylate. Biuret + H2O <=> Urea-1-carboxylate + Ammonia (R05563, EC 3.5.1.84). Catalysed by biuret amidohydrolase: T479_11485.
1-Hydroxymethylnaphthalene <=> 1-Naphthaldehyde. 1-Hydroxymethylnaphthalene + NAD+ <=> 1-Naphthaldehyde + NADH + H+ (R06917, EC 1.1.1.1). Catalysed by alcohol dehydrogenase, propanol-preferring: adhP; alcohol dehydrogenase: T479_17680.
(2-Naphthyl)methanol <=> 2-Naphthaldehyde. (2-Naphthyl)methanol + NAD+ <=> 2-Naphthaldehyde + NADH + H+ (R06927, EC 1.1.1.1). Catalysed by alcohol dehydrogenase, propanol-preferring: adhP; alcohol dehydrogenase: T479_17680.
2-Phenylacetamide <=> Phenylacetic acid. 2-Phenylacetamide + H2O <=> Phenylacetic acid + Ammonia (R02540, EC 3.5.1.4). Catalysed by amidase: T479_08770.
Benzamide <=> Benzoate. Benzamide + H2O <=> Benzoate + Ammonia (R05590, EC 3.5.1.4). Catalysed by amidase: T479_08770.
2,4-Diamino-6-nitrotoluene <=> 2,4-Diamino-6-hydroxylaminotoluene (R08034, EC 1.12.99.6). Catalysed by hydrogenase large subunit: T479_07810; hydrogenase small subunit: T479_07805.
Methanesulfonic acid <=> Sulfite. Methanesulfonic acid + Reduced FMN + Oxygen <=> FMN + Sulfite + H2O + Formaldehyde (R10206, EC 1.14.14.34, 1.14.14.5). Catalysed by FMN reductase: T479_02180, T479_03770.
3,24-Dioxocholest-4-en-26-oyl-CoA <=> 3-Oxochol-4-en-24-oyl-CoA. 3,24-Dioxocholest-4-en-26-oyl-CoA + CoA <=> 3-Oxochol-4-en-24-oyl-CoA + Propanoyl-CoA (R13467, EC 2.3.1.16). Catalysed by acetyl-CoA acyltransferase: T479_07475, T479_18840.
3,22-Dioxochol-4-en-24-oyl-CoA <=> 3-Oxopregnene-20-carboxyl-CoA. 3,22-Dioxochol-4-en-24-oyl-CoA + CoA <=> 3-Oxopregnene-20-carboxyl-CoA + Acetyl-CoA (R13471, EC 2.3.1.16). Catalysed by acetyl-CoA acyltransferase: T479_07475, T479_18840.
3-[(3aS,4S,5R,7aS)-5-Hydroxy-7a-methyl-1-oxooctahydro-1H-inden-4-yl]-3-oxopropanoyl-CoA <=> (3aS,4S,5R,7aS)-5-Hydroxy-7a-methyl-1-oxooctahydro-1H-indene-4-carboxyl-CoA + Acetyl-CoA. 3-[(3aS,4S,5R,7aS)-5-Hydroxy-7a-methyl-1-oxooctahydro-1H-inden-4-yl]-3-oxopropanoyl-CoA + CoA <=> (3aS,4S,5R,7aS)-5-Hydroxy-7a-methyl-1-oxooctahydro-1H-indene-4-carboxyl-CoA + Acetyl-CoA (R13479, EC 2.3.1.16). Catalysed by acetyl-CoA acyltransferase: T479_07475, T479_18840.
9-Carboxy-6-methyl-3,7-dioxononanoyl-CoA <=> 7-Carboxy-4-methyl-5-oxoheptanoyl-CoA. 9-Carboxy-6-methyl-3,7-dioxononanoyl-CoA + CoA <=> 7-Carboxy-4-methyl-5-oxoheptanoyl-CoA + Acetyl-CoA (R13483, EC 2.3.1.16). Catalysed by acetyl-CoA acyltransferase: T479_07475, T479_18840.

## Modules complete in this genome
Pentose phosphate pathway, non-oxidative phase, fructose-6P => ribose-5P (M00007)
Assimilatory sulfate reduction, sulfate => H2S (M00176)
Catechol meta-cleavage, catechol => acetyl-CoA / 4-methylcatechol => propanoyl-CoA (M00569)

## Related pathways
Glycolysis / Gluconeogenesis; Citrate cycle (TCA cycle); Pentose phosphate pathway; Fructose and mannose metabolism; Ascorbate and aldarate metabolism; Purine metabolism; Glycine, serine and threonine metabolism; Lysine biosynthesis; Lysine degradation; Tyrosine metabolism; Phenylalanine metabolism; Chlorocyclohexane and chlorobenzene degradation; Benzoate degradation; Phosphonate and phosphinate metabolism; Inositol phosphate metabolism; Pyruvate metabolism; Dioxin degradation; Xylene degradation; Chloroalkane and chloroalkene degradation; Naphthalene degradation; Aminobenzoate degradation; Glyoxylate and dicarboxylate metabolism; Styrene degradation; Methane metabolism; Carbon fixation by Calvin cycle; Other carbon fixation pathways; Vitamin B6 metabolism; Nicotinate and nicotinamide metabolism; Pinene, camphor and geraniol degradation; Nitrogen metabolism; Sulfur metabolism
